Gut microbiome atlas model msp_0106: Ascorbate and aldarate metabolism
Organism: Clostridiales bacterium UBA7273 / Firmicutes bacterium CAG:240 (metagenomic species pangenome msp_0106)
5 reactions.
The model file names no subsystems; reactions are grouped by the subsystem or pathway that their identifiers have in BiGG, VMH, KEGG or MetaCyc, so a group may be only a fragment of its pathway.

- 5-Dehydro-4-deoxy-D-glucarate <-> Pyruvate + Tartronate semialdehyde in the cytosol. 5-Dehydro-4-deoxy-D-glucarate tartronate-semialdehyde-lyase (EC 4.1.2.20), no gene assigned.
- Pyruvate + Tartronate semialdehyde <-> 2-Dehydro-3-deoxy-D-glucarate in the cytosol. rxn02346 (EC 4.1.2.20), no gene assigned.
- 2 H2O + NAD + Glucurone -> NADH + 3 H+ + D-Glucarate in the cytosol. D-Glucuronolactone:NAD+ oxidoreductase (EC 1.2.1.3), no gene assigned.
- H2O + L-Galactose 1-phosphate -> Phosphate + H+ + L-Galactose in the cytosol. rxn07489 (EC 3.1.3.-), no gene assigned.
- NAD + L-Galactose <-> NADH + H+ + L-Galactono-1,4-lactone in the cytosol. rxn07490 (EC 1.1.1.122), no gene assigned.